Lipopolysaccharide biosynthesis in Bacteroides sp. 1_1_6
Subsystem of AGORA 1.03 Bacteroides sp. 1_1_6, a genome-scale metabolic model of Bacteroides sp. 1_1_6. It holds 12 reactions and 15 genes.

reaction | equation | compartment | EC | gene rule | PMID
KDOPSr: 3-deoxy-D-manno-octulosonic-acid 8-phosphate synthease, reversible | D-Arabinose 5-phosphate + H2O + Phosphoenolpyruvate ⇌ 3-Deoxy-D-manno-octulosonate 8-phosphate + phosphate | cytosol | - | 469586.3.peg.2085 | -
KDOPP: 3-deoxy-manno-octulosonate-8-phosphatase | H2O + 3-Deoxy-D-manno-octulosonate 8-phosphate → 3-Deoxy-D-manno-2-octulosonate + phosphate | cytosol | 3.1.3.45 | 469586.3.peg.4132 or 469586.3.peg.4164 | -
KDOCT2: 3-deoxy-manno-octulosonate cytidylyltransferase | CTP + 3-Deoxy-D-manno-2-octulosonate → CMP-3-deoxy-D-manno-octulosonate + Diphosphate | cytosol | 2.7.7.38 | 469586.3.peg.722 | -
CDOSKT: 3-deoxy-D-manno-octulosonic acid transferase | CMP-3-deoxy-D-manno-octulosonate + KDO-lipid IV(A) ⇌ CMP + H+ + KDO(2)-lipid IV(A) | cytosol | - | 469586.3.peg.1659 | -
EDTXS1: Endotoxin Synthesis (lauroyl transferase) | Dodecanoyl-ACP (n-C12:0ACP) + KDO(2)-lipid IV(A) → acyl carrier protein + KDO(2)-lipid IV(A) with laurate | cytosol | 2.3.1.241 | 469586.3.peg.4209 | -
MOAT: 3-deoxy-D-manno-octulosonic acid transferase | CMP-3-deoxy-D-manno-octulosonate + 2,3,23-Tetrakis(beta-hydroxymyristoyl)-D-glucosaminyl-1,6-beta-D-glucosamine 1,4-bisphosphate → CMP + H+ + KDO-lipid IV(A) | cytosol | 2.4.99.12 | 469586.3.peg.1659 | -
S7PIr: sedoheptulose 7-phosphate isomerase (reversible) | Sedoheptulose 7-phosphate ⇌ D-Glycero-D-manno-heptose 7-phosphate | cytosol | - | 469586.3.peg.153 | -
TDPDRRr: dTDP-4-dehydrorhamnose reductase, reversible | dTDP-4-dehydro-6-deoxy-L-mannose(2-) + H+ + NADPH ⇌ dTDP-L-rhamnose + NADP+ | cytosol | - | 469586.3.peg.143 or 469586.3.peg.4182 or 469586.3.peg.5017 or 469586.3.peg.748 | -
U23GAAT: UDP-3-O-(3-hydroxymyristoyl)glucosamine acyltransferase | (R)-3-Hydroxytetradecanoyl-[acyl-carrier protein] + UDP-3-O-(3-hydroxytetradecanoyl)-D-glucosamine → acyl carrier protein + H+ + UDP-2,3-bis(3-hydroxytetradecanoyl)glucosamine | cytosol | 2.3.1.191 | 469586.3.peg.2199 | -
LPADSS: Lipid A disaccaride synthase | 2,3-Bis(3-hydroxytetradecanoyl)-beta-D-glucosaminyl 1-phosphate + UDP-2,3-bis(3-hydroxytetradecanoyl)glucosamine → H+ + Lipid A Disaccharide + UDP | cytosol | 2.4.1.182 | 469586.3.peg.2414 | -
TDSK: Tetraacyldisaccharide 4kinase | ATP + Lipid A Disaccharide → ADP + H+ + 2,3,23-Tetrakis(beta-hydroxymyristoyl)-D-glucosaminyl-1,6-beta-D-glucosamine 1,4-bisphosphate | cytosol | 2.7.1.130 | 469586.3.peg.4947 | -
USHD: UDP-sugar hydrolase | H2O + UDP-2,3-bis(3-hydroxytetradecanoyl)glucosamine → 2 H+ + 2,3-Bis(3-hydroxytetradecanoyl)-beta-D-glucosaminyl 1-phosphate + UMP | cytosol | 3.6.1.54 | 469586.3.peg.3497 | -